# Biosynthesis of cofactors - Mycolicibacterium grossiae (part 1 of 2)
KEGG pathway mgro01240
Organism: Mycolicibacterium grossiae (Prokaryotes > Bacteria > Actinomycetota > Mycolicibacterium)
Derived from the reference map by orthology, which does not show that the pathway is active here.
Only part of this genome's gene assignments is listed here.
Class: Pathway map

Cobalamin biosynthesis, cobyrinate a,c-diamide => cobalamin (module M00122, complete in this genome):
(1) Cob(II)yrinate a,c diamide => Adenosyl cobyrinate a,c diamide. 2 ATP + 2 Cob(II)yrinate a,c diamide + [Reduced NADPH---hemoprotein reductase] <=> 2 Triphosphate + 2 Adenosyl cobyrinate a,c diamide + [Oxidized NADPH---hemoprotein reductase] (R12184, EC 2.5.1.17). Catalysed by cob(I)alamin adenosyltransferase: FZ046_25115.
(2) Adenosyl cobyrinate a,c diamide => Adenosyl cobyrinate hexaamide. Adenosyl cobyrinate a,c diamide + 4 L-Glutamine + 4 ATP + 4 H2O <=> Adenosyl cobyrinate hexaamide + 4 L-Glutamate + 4 Orthophosphate + 4 ADP (R05225, EC 6.3.5.10). Catalysed by adenosylcobyric acid synthase: FZ046_14315.
(3) Adenosyl cobyrinate hexaamide => Adenosyl cobinamide. ATP + Adenosyl cobyrinate hexaamide + (R)-1-Aminopropan-2-ol <=> ADP + Orthophosphate + Adenosyl cobinamide (R07302, EC 6.3.1.10). Catalysed by adenosylcobinamide-phosphate synthase: FZ046_14325.
(4) Adenosyl cobinamide => Adenosyl cobinamide phosphate. Adenosyl cobinamide + ATP <=> Adenosyl cobinamide phosphate + ADP (R05221, EC 2.7.1.156). Catalysed by adenosylcobinamide kinase / adenosylcobinamide-phosphate guanylyltransferase: FZ046_14330. Alternatively: Adenosyl cobinamide + GTP <=> Adenosyl cobinamide phosphate + GDP (R06558, EC 2.7.1.156). Catalysed by adenosylcobinamide kinase / adenosylcobinamide-phosphate guanylyltransferase: FZ046_14330.
  Alternative to steps 3-4: Adenosyl cobyrinate hexaamide => Adenosyl cobinamide phosphate. Adenosyl cobyrinate hexaamide + D-1-Aminopropan-2-ol O-phosphate + ATP <=> Adenosyl cobinamide phosphate + ADP + Orthophosphate (R06529, EC 6.3.1.10). Catalysed by adenosylcobinamide-phosphate synthase: FZ046_14325.
(5) Adenosyl cobinamide phosphate => Adenosine-GDP-cobinamide. Adenosyl cobinamide phosphate + GTP <=> Adenosine-GDP-cobinamide + Diphosphate (R05222, EC 2.7.7.62). Catalysed by adenosylcobinamide kinase / adenosylcobinamide-phosphate guanylyltransferase: FZ046_14330.
(6) New starting compound: Dimethylbenzimidazole => N1-(5-Phospho-alpha-D-ribosyl)-5,6-dimethylbenzimidazole. Nicotinate D-ribonucleotide + Dimethylbenzimidazole <=> Nicotinate + N1-(5-Phospho-alpha-D-ribosyl)-5,6-dimethylbenzimidazole + H+ (R04148, EC 2.4.2.21). Catalysed by nicotinate-nucleotide--dimethylbenzimidazole phosphoribosyltransferase: cobT (FZ046_22310).
(7) N1-(5-Phospho-alpha-D-ribosyl)-5,6-dimethylbenzimidazole => alpha-Ribazole. N1-(5-Phospho-alpha-D-ribosyl)-5,6-dimethylbenzimidazole + H2O <=> alpha-Ribazole + Orthophosphate (R04594, EC 3.1.3.73). Catalysed by ribonuclease H / adenosylcobalamin/alpha-ribazole phosphatase: FZ046_22570.
(8) Adenosine-GDP-cobinamide + alpha-Ribazole => Cobamide coenzyme. Cobamide coenzyme + GMP <=> Adenosine-GDP-cobinamide + alpha-Ribazole (R05223, EC 2.7.8.26). Catalysed by adenosylcobinamide-GDP ribazoletransferase: FZ046_22315.

Heme biosynthesis, bacteria, glutamyl-tRNA => coproporphyrin III => heme (module M00926, complete in this genome):
(1) L-Glutamyl-tRNA(Glu) => (S)-4-Amino-5-oxopentanoate. L-Glutamyl-tRNA(Glu) + NADPH + H+ <=> (S)-4-Amino-5-oxopentanoate + tRNA(Glu) + NADP+ (R04109, EC 1.2.1.70). Catalysed by glutamyl-tRNA reductase: FZ046_09710.
(2) (S)-4-Amino-5-oxopentanoate => 5-Aminolevulinate. 5-Aminolevulinate <=> (S)-4-Amino-5-oxopentanoate (R02272, EC 5.4.3.8). Catalysed by glutamate-1-semialdehyde 2,1-aminomutase: FZ046_06855, FZ046_09640, hemL (FZ046_09775).
(3) 5-Aminolevulinate => Porphobilinogen. 2 5-Aminolevulinate <=> Porphobilinogen + 2 H2O (R00036, EC 4.2.1.24). Catalysed by porphobilinogen synthase: hemB (FZ046_09725).
(4) Porphobilinogen => Hydroxymethylbilane. 4 Porphobilinogen + H2O <=> Hydroxymethylbilane + 4 Ammonia (R00084, EC 2.5.1.61). Catalysed by hydroxymethylbilane synthase: hemC (FZ046_09715).
(5) Hydroxymethylbilane => Uroporphyrinogen III. Hydroxymethylbilane <=> Uroporphyrinogen III + H2O (R03165, EC 4.2.1.75). Catalysed by uroporphyrinogen-III synthase: FZ046_08140; uroporphyrinogen III methyltransferase / synthase: FZ046_09720.
(6) Uroporphyrinogen III => Coproporphyrinogen III. Uroporphyrinogen III <=> Coproporphyrinogen III + 4 CO2 (R03197, EC 4.1.1.37). Catalysed by uroporphyrinogen decarboxylase: hemE (FZ046_17255).
(7) Coproporphyrinogen III => Coproporphyrin III. Coproporphyrinogen III + 3 Oxygen <=> Coproporphyrin III + 3 Hydrogen peroxide (R04178, EC 1.3.3.15). Catalysed by protoporphyrinogen/coproporphyrinogen III oxidase: FZ046_17260.
(8) Coproporphyrin III => Fe-coproporphyrin III. Fe-coproporphyrin III + 2 H+ <=> Coproporphyrin III + Fe2+ (R11329, EC 4.99.1.9). Catalysed by protoporphyrin/coproporphyrin ferrochelatase: FZ046_18520.
(9) Fe-coproporphyrin III => Heme. Fe-coproporphyrin III + 2 Hydrogen peroxide <=> Heme + 2 CO2 + 4 H2O (R11522, EC 1.3.98.5). Catalysed by hydrogen peroxide-dependent heme synthase: FZ046_17265.

Siroheme biosynthesis, glutamyl-tRNA => siroheme (module M00846, complete in this genome):
(1) L-Glutamyl-tRNA(Glu) => (S)-4-Amino-5-oxopentanoate. Reaction R04109 (FZ046_09710), as in step 1 of module M00926.
(2) (S)-4-Amino-5-oxopentanoate => 5-Aminolevulinate. Reaction R02272 (FZ046_06855, FZ046_09640, hemL), as in step 2 of module M00926.
(3) 5-Aminolevulinate => Porphobilinogen. Reaction R00036 (hemB), as in step 3 of module M00926.
(4) Porphobilinogen => Hydroxymethylbilane. Reaction R00084 (hemC), as in step 4 of module M00926.
(5) Hydroxymethylbilane => Uroporphyrinogen III. Reaction R03165 (FZ046_08140, FZ046_09720), as in step 5 of module M00926.
(6) Uroporphyrinogen III => Precorrin 2. 2 S-Adenosyl-L-methionine + Uroporphyrinogen III <=> 2 S-Adenosyl-L-homocysteine + Precorrin 2 (R03194, EC 2.1.1.107). Catalysed by uroporphyrin-III C-methyltransferase / precorrin-2 dehydrogenase / sirohydrochlorin ferrochelatase: cobA (FZ046_16535); uroporphyrinogen III methyltransferase / synthase: FZ046_09720.
(7) Precorrin 2 => Sirohydrochlorin. Precorrin 2 + NAD+ <=> Sirohydrochlorin + NADH + H+ (R03947, EC 1.3.1.76). Catalysed by uroporphyrin-III C-methyltransferase / precorrin-2 dehydrogenase / sirohydrochlorin ferrochelatase: cobA.
(8) Sirohydrochlorin => Siroheme. Siroheme + 2 H+ <=> Fe2+ + Sirohydrochlorin (R02864, EC 4.99.1.4). Catalysed by uroporphyrin-III C-methyltransferase / precorrin-2 dehydrogenase / sirohydrochlorin ferrochelatase: cobA.

Pyrimidine ribonucleotide biosynthesis, UMP => UDP/UTP,CDP/CTP (module M00052, complete in this genome):
(1) UMP <=> UDP. ATP + UMP <=> ADP + UDP (R00158, EC 2.7.4.22). Catalysed by uridylate kinase: FZ046_16320.
(2) UDP <=> UTP. ATP + UDP <=> ADP + UTP (R00156, EC 2.7.4.6). Catalysed by nucleoside-diphosphate kinase: FZ046_23450.
(3) UTP => CTP. ATP + UTP + Ammonia <=> ADP + Orthophosphate + CTP (R00571, EC 6.3.4.2). Catalysed by CTP synthase: FZ046_19450. Alternatively: ATP + UTP + L-Glutamine + H2O <=> ADP + Orthophosphate + CTP + L-Glutamate (R00573, EC 6.3.4.2). Catalysed by CTP synthase: FZ046_19450.
(4) CTP <=> CDP. ATP + CDP <=> ADP + CTP (R00570, EC 2.7.4.6). Catalysed by nucleoside-diphosphate kinase: FZ046_23450.

NAD biosynthesis, aspartate => quinolinate => NAD (module M00115, complete in this genome):
(1) L-Aspartate => Iminoaspartate. L-Aspartate + Oxygen <=> Iminoaspartate + Hydrogen peroxide (R00481, EC 1.4.3.16). Catalysed by L-aspartate oxidase: FZ046_18795.
(2) Iminoaspartate => Quinolinate. Quinolinate + 2 H2O + Orthophosphate <=> Iminoaspartate + Glycerone phosphate (R04292, EC 2.5.1.72). Catalysed by quinolinate synthase: nadA (FZ046_18790).
(3) Quinolinate => Nicotinate D-ribonucleotide. Nicotinate D-ribonucleotide + Diphosphate + CO2 <=> Quinolinate + 5-Phospho-alpha-D-ribose 1-diphosphate (R03348, EC 2.4.2.19). Catalysed by nicotinate-nucleotide pyrophosphorylase (carboxylating): FZ046_18800.
(4) Nicotinate D-ribonucleotide => Deamino-NAD+. ATP + Nicotinate D-ribonucleotide <=> Diphosphate + Deamino-NAD+ (R03005, EC 2.7.7.18). Catalysed by nicotinate-nucleotide adenylyltransferase: FZ046_23370.
(5) Deamino-NAD+ => NAD+. ATP + Deamino-NAD+ + L-Glutamine + H2O <=> AMP + Diphosphate + NAD+ + L-Glutamate (R00257, EC 6.3.5.1). Catalysed by NAD+ synthase (glutamine-hydrolysing): FZ046_23405.

Coenzyme A biosynthesis, pantothenate => CoA (module M00120, complete in this genome):
(1) Pantothenate => D-4'-Phosphopantothenate. ATP + Pantothenate <=> ADP + D-4'-Phosphopantothenate (R03018, EC 2.7.1.33). Catalysed by type I pantothenate kinase: FZ046_26470; type III pantothenate kinase: FZ046_03150.
(2) D-4'-Phosphopantothenate => (R)-4'-Phosphopantothenoyl-L-cysteine. CTP + D-4'-Phosphopantothenate + L-Cysteine <=> CMP + Diphosphate + (R)-4'-Phosphopantothenoyl-L-cysteine (R04231, EC 6.3.2.5). Catalysed by phosphopantothenoylcysteine decarboxylase / phosphopantothenate---cysteine ligase: coaBC (FZ046_18145).
(3) (R)-4'-Phosphopantothenoyl-L-cysteine => Pantetheine 4'-phosphate. (R)-4'-Phosphopantothenoyl-L-cysteine <=> Pantetheine 4'-phosphate + CO2 (R03269, EC 4.1.1.36). Catalysed by phosphopantothenoylcysteine decarboxylase / phosphopantothenate---cysteine ligase: coaBC.
(4) Pantetheine 4'-phosphate => Dephospho-CoA. ATP + Pantetheine 4'-phosphate <=> Diphosphate + Dephospho-CoA (R03035, EC 2.7.7.3). Catalysed by pantetheine-phosphate adenylyltransferase: coaD (FZ046_15905).
(5) Dephospho-CoA => CoA. ATP + Dephospho-CoA <=> ADP + CoA (R00130, EC 2.7.1.24). Catalysed by dephospho-CoA kinase: FZ046_19105.

Biotin biosynthesis, pimeloyl-ACP/CoA => biotin (module M00123, complete in this genome):
(1) Pimeloyl-[acyl-carrier protein] => 8-Amino-7-oxononanoate. Pimeloyl-[acyl-carrier protein] + L-Alanine <=> 8-Amino-7-oxononanoate + Acyl-carrier protein + CO2 (R10124, EC 2.3.1.47). Catalysed by 8-amino-7-oxononanoate synthase: FZ046_18745.
(2) New starting compound: Pimeloyl-CoA => 8-Amino-7-oxononanoate. Pimeloyl-CoA + L-Alanine <=> 8-Amino-7-oxononanoate + CoA + CO2 (R03210, EC 2.3.1.47). Catalysed by 8-amino-7-oxononanoate synthase: FZ046_18745.
(3) 8-Amino-7-oxononanoate => 7,8-Diaminononanoate. S-Adenosyl-L-methionine + 8-Amino-7-oxononanoate <=> S-Adenosyl-4-methylthio-2-oxobutanoate + 7,8-Diaminononanoate (R03231, EC 2.6.1.62). Catalysed by adenosylmethionine---8-amino-7-oxononanoate aminotransferase: FZ046_18740.
(4) 7,8-Diaminononanoate => Dethiobiotin. ATP + 7,8-Diaminononanoate + CO2 <=> ADP + Orthophosphate + Dethiobiotin (R03182, EC 6.3.3.3). Catalysed by dethiobiotin synthetase: bioD (FZ046_18750).
(5) Dethiobiotin => Biotin. Dethiobiotin + Sulfur donor + 2 S-Adenosyl-L-methionine + 2 e- + 2 H+ <=> Biotin + 2 L-Methionine + 2 5'-Deoxyadenosine (R01078, EC 2.8.1.6). Catalysed by biotin synthase: bioB (FZ046_18765).

Adenine ribonucleotide biosynthesis, IMP => ADP,ATP (module M00049, complete in this genome):
(1) IMP => N6-(1,2-Dicarboxyethyl)-AMP. GTP + IMP + L-Aspartate <=> GDP + Orthophosphate + N6-(1,2-Dicarboxyethyl)-AMP (R01135, EC 6.3.4.4). Catalysed by adenylosuccinate synthase: FZ046_08995.
(2) N6-(1,2-Dicarboxyethyl)-AMP => AMP. N6-(1,2-Dicarboxyethyl)-AMP <=> Fumarate + AMP (R01083, EC 4.3.2.2). Catalysed by adenylosuccinate lyase: FZ046_02170.
(3) AMP => ADP. ATP + AMP <=> 2 ADP (R00127, EC 2.7.4.3). Catalysed by adenylate kinase: FZ046_11570.
(4) ADP => ATP. ATP + NDP <=> ADP + Nucleoside triphosphate (R00331, EC 2.7.4.6). Catalysed by nucleoside-diphosphate kinase: FZ046_23450.

Lipoic acid biosynthesis, plants and bacteria, octanoyl-ACP => dihydrolipoyl-E2/H (module M00881, complete in this genome):
(1) Octanoyl-[acp] => [Lipoyl-carrier protein E2]-N6-octanoyl-L-lysine. Octanoyl-[acp] + Lipoyl-carrier protein E2 <=> [Lipoyl-carrier protein E2]-N6-octanoyl-L-lysine + Acyl-carrier protein (R12427, EC 2.3.1.181). Catalysed by lipoyl(octanoyl) transferase: lipB (FZ046_22360).
(2) [Lipoyl-carrier protein E2]-N6-octanoyl-L-lysine => Enzyme N6-(dihydrolipoyl)lysine. [Lipoyl-carrier protein E2]-N6-octanoyl-L-lysine + [Fe-S] cluster scaffold protein carrying a [4Fe-4S]2+ cluster + 2 S-Adenosyl-L-methionine + 2 Reduced [2Fe-2S] ferredoxin + 8 H+ <=> Enzyme N6-(dihydrolipoyl)lysine + [Fe-S] cluster scaffold protein + 2 Hydrogen sulfide + 4 Fe2+ + 2 L-Methionine + 2 5'-Deoxyadenosine + 2 Oxidized [2Fe-2S] ferredoxin (R12423, EC 2.8.1.8). Catalysed by lipoyl synthase: lipA (FZ046_22365).
(3) From the substrate of step 1: Octanoyl-[acp] => [Glycine cleavage system H]-N6-octanoyl-L-lysine. Octanoyl-[acp] + Glycine cleavage system H <=> [Glycine cleavage system H]-N6-octanoyl-L-lysine + Acyl-carrier protein (R12428, EC 2.3.1.181). Catalysed by lipoyl(octanoyl) transferase: lipB.
(4) [Glycine cleavage system H]-N6-octanoyl-L-lysine => Dihydrolipoylprotein. [Glycine cleavage system H]-N6-octanoyl-L-lysine + [Fe-S] cluster scaffold protein carrying a [4Fe-4S]2+ cluster + 2 S-Adenosyl-L-methionine + 2 Reduced [2Fe-2S] ferredoxin + 8 H+ <=> Dihydrolipoylprotein + [Fe-S] cluster scaffold protein + 2 Hydrogen sulfide + 4 Fe2+ + 2 L-Methionine + 2 5'-Deoxyadenosine + 2 Oxidized [2Fe-2S] ferredoxin (R12424, EC 2.8.1.8). Catalysed by lipoyl synthase: lipA.

Cobalamin biosynthesis, aerobic, uroporphyrinogen III => precorrin 2 => cobyrinate a,c-diamide (module M00925, partly present):
(1) Uroporphyrinogen III => Precorrin 2. Reaction R03194 (cobA, FZ046_09720), as in step 6 of module M00846.
(2) Precorrin 2 => Precorrin 3A. S-Adenosyl-L-methionine + Precorrin 2 <=> S-Adenosyl-L-homocysteine + Precorrin 3A + H+ (R03948, EC 2.1.1.130). Catalysed by precorrin-2 C20-methyltransferase / precorrin-3B C17-methyltransferase: FZ046_21660.
(3) Precorrin 3A => Precorrin 3B. Precorrin 3A + Oxygen + NADH + H+ <=> Precorrin 3B + NAD+ + H2O (R05217, EC 1.14.13.83). Catalysed by precorrin-3B synthase: cobG (FZ046_21610).
(4) Precorrin 3B => Precorrin 4. S-Adenosyl-L-methionine + Precorrin 3B <=> S-Adenosyl-L-homocysteine + Precorrin 4 (R05180, EC 2.1.1.131). Catalysed by precorrin-2 C20-methyltransferase / precorrin-3B C17-methyltransferase: FZ046_21660.
(5) Precorrin 4 => Precorrin 5. S-Adenosyl-L-methionine + Precorrin 4 <=> S-Adenosyl-L-homocysteine + Precorrin 5 (R05181, EC 2.1.1.133). Catalysed by precorrin-4/cobalt-precorrin-4 C11-methyltransferase: FZ046_14355.
(6) Precorrin 5 => Precorrin 6X. Precorrin 6X + Acetate + S-Adenosyl-L-homocysteine <=> Precorrin 5 + S-Adenosyl-L-methionine + H2O (R05219, EC 2.1.1.152). Catalysed by precorrin-6A synthase: FZ046_14310.
(7) Precorrin 6X => Precorrin 6Y. Precorrin 6Y + NADP+ <=> Precorrin 6X + NADPH + H+ (R05150, EC 1.3.1.54). Catalysed by precorrin-6A/cobalt-precorrin-6A reductase: FZ046_14320.
(8) Precorrin 6Y => Precorrin 8X. 2 S-Adenosyl-L-methionine + Precorrin 6Y <=> 2 S-Adenosyl-L-homocysteine + Precorrin 8X + CO2 (R05149, EC 2.1.1.132). Catalysed by precorrin-6B C5,15-methyltransferase / cobalt-precorrin-6B C5,C15-methyltransferase: cbiE (FZ046_14345).
(9) Precorrin 8X <=> Hydrogenobyrinate (R05177, EC 5.4.99.61). Catalysed by precorrin-8X/cobalt-precorrin-8 methylmutase: FZ046_21655.
(10) Hydrogenobyrinate => Hydrogenobyrinate a,c diamide. Hydrogenobyrinate + 2 L-Glutamine + 2 ATP + 2 H2O <=> Hydrogenobyrinate a,c diamide + 2 Orthophosphate + 2 L-Glutamate + 2 ADP (R05224, EC 6.3.5.9). Catalysed by cobyrinic acid a,c-diamide synthase: FZ046_14335.
(11) Hydrogenobyrinate a,c diamide => Cob(II)yrinate a,c diamide. Hydrogenobyrinate a,c diamide + Cobalt ion + ATP + H2O <=> Cob(II)yrinate a,c diamide + Orthophosphate + ADP + H+ (R05227, EC 6.6.1.2). Catalysed by cobaltochelatase CobN: cobN (FZ046_14305).

Heme biosynthesis, plants and bacteria, glutamate => heme (module M00121, partly present):
(1) L-Glutamate => L-Glutamyl-tRNA(Glu). tRNA(Glu) + L-Glutamate + ATP <=> L-Glutamyl-tRNA(Glu) + Diphosphate + AMP (R05578, EC 6.1.1.17). Catalysed by glutamyl-tRNA synthetase: FZ046_04100, FZ046_15765.
(2) L-Glutamyl-tRNA(Glu) => (S)-4-Amino-5-oxopentanoate. Reaction R04109 (FZ046_09710), as in step 1 of module M00926.
(3) (S)-4-Amino-5-oxopentanoate => 5-Aminolevulinate. Reaction R02272 (FZ046_06855, FZ046_09640, hemL), as in step 2 of module M00926.
(4) 5-Aminolevulinate => Porphobilinogen. Reaction R00036 (hemB), as in step 3 of module M00926.
(5) Porphobilinogen => Hydroxymethylbilane. Reaction R00084 (hemC), as in step 4 of module M00926.
(6) Hydroxymethylbilane => Uroporphyrinogen III. Reaction R03165 (FZ046_08140, FZ046_09720), as in step 5 of module M00926.
(7) Uroporphyrinogen III => Coproporphyrinogen III. Reaction R03197 (hemE), as in step 6 of module M00926.
(8) Coproporphyrinogen III => Protoporphyrinogen IX. Reaction R03220 or R06895.
(9) Protoporphyrinogen IX => Protoporphyrin. Protoporphyrinogen IX + 3 Oxygen <=> Protoporphyrin + 3 Hydrogen peroxide (R03222, EC 1.3.3.4). Catalysed by protoporphyrinogen/coproporphyrinogen III oxidase: FZ046_17260.
(10) Protoporphyrin => Heme. Protoporphyrin + Fe2+ <=> Heme + 2 H+ (R00310, EC 4.98.1.1). Catalysed by protoporphyrin/coproporphyrin ferrochelatase: FZ046_18520.

Riboflavin biosynthesis, plants and bacteria, GTP => riboflavin/FMN/FAD (module M00125, partly present):
(1) GTP => 2,5-Diamino-6-(5-phospho-D-ribosylamino)pyrimidin-4(3H)-one. GTP + 4 H2O <=> Formate + 2,5-Diamino-6-(5-phospho-D-ribosylamino)pyrimidin-4(3H)-one + 2 Orthophosphate (R00425, EC 3.5.4.25). Catalysed by 3,4-dihydroxy 2-butanone 4-phosphate synthase / GTP cyclohydrolase II: FZ046_18235.
(2) 2,5-Diamino-6-(5-phospho-D-ribosylamino)pyrimidin-4(3H)-one => 5-Amino-6-(5'-phosphoribosylamino)uracil. 2,5-Diamino-6-(5-phospho-D-ribosylamino)pyrimidin-4(3H)-one + H2O <=> 5-Amino-6-(5'-phosphoribosylamino)uracil + Ammonia (R03459, EC 3.5.4.26). Catalysed by diaminohydroxyphosphoribosylaminopyrimidine deaminase / 5-amino-6-(5-phosphoribosylamino)uracil reductase: ribD (FZ046_18215).
(3) 5-Amino-6-(5'-phosphoribosylamino)uracil => 5-Amino-6-(5'-phospho-D-ribitylamino)uracil. 5-Amino-6-(5'-phospho-D-ribitylamino)uracil + NADP+ <=> 5-Amino-6-(5'-phosphoribosylamino)uracil + NADPH + H+ (R03458, EC 1.1.1.193). Catalysed by diaminohydroxyphosphoribosylaminopyrimidine deaminase / 5-amino-6-(5-phosphoribosylamino)uracil reductase: ribD.
(4) 5-Amino-6-(5'-phospho-D-ribitylamino)uracil => 5-Amino-6-(1-D-ribitylamino)uracil. Reaction R07280.
(5) New starting compound: D-Ribulose 5-phosphate => L-3,4-Dihydroxybutan-2-one 4-phosphate. D-Ribulose 5-phosphate <=> L-3,4-Dihydroxybutan-2-one 4-phosphate + Formate (R07281, EC 4.1.99.12). Catalysed by 3,4-dihydroxy 2-butanone 4-phosphate synthase / GTP cyclohydrolase II: FZ046_18235.
(6) 5-Amino-6-(1-D-ribitylamino)uracil + L-3,4-Dihydroxybutan-2-one 4-phosphate => 6,7-Dimethyl-8-(D-ribityl)lumazine. 5-Amino-6-(1-D-ribitylamino)uracil + L-3,4-Dihydroxybutan-2-one 4-phosphate <=> 6,7-Dimethyl-8-(D-ribityl)lumazine + 2 H2O + Orthophosphate (R04457, EC 2.5.1.78). Catalysed by 6,7-dimethyl-8-ribityllumazine synthase: FZ046_18240.
(7) 6,7-Dimethyl-8-(D-ribityl)lumazine => Riboflavin. 2 6,7-Dimethyl-8-(D-ribityl)lumazine <=> Riboflavin + 5-Amino-6-(1-D-ribitylamino)uracil (R00066, EC 2.5.1.9). Catalysed by riboflavin synthase: FZ046_18230.
(8) Riboflavin => FMN. ATP + Riboflavin <=> ADP + FMN (R00549, EC 2.7.1.26). Catalysed by riboflavin kinase / FMN adenylyltransferase: FZ046_16665.
(9) FMN => FAD. ATP + FMN <=> Diphosphate + FAD (R00161, EC 2.7.7.2). Catalysed by riboflavin kinase / FMN adenylyltransferase: FZ046_16665.

Menaquinone biosynthesis, chorismate (+ polyprenyl-PP) => menaquinol (module M00116, partly present):
(1) Chorismate <=> Isochorismate. Reaction R01717.
(2) Isochorismate => 2-Succinyl-5-enolpyruvyl-6-hydroxy-3-cyclohexene-1-carboxylate. Isochorismate + 2-Oxoglutarate <=> 2-Succinyl-5-enolpyruvyl-6-hydroxy-3-cyclohexene-1-carboxylate + CO2 (R08165, EC 2.2.1.9). Catalysed by 2-succinyl-5-enolpyruvyl-6-hydroxy-3-cyclohexene-1-carboxylate synthase: FZ046_10190.
(3) 2-Succinyl-5-enolpyruvyl-6-hydroxy-3-cyclohexene-1-carboxylate => (1R,6R)-6-Hydroxy-2-succinylcyclohexa-2,4-diene-1-carboxylate. Reaction R08166.
(4) (1R,6R)-6-Hydroxy-2-succinylcyclohexa-2,4-diene-1-carboxylate => 2-Succinylbenzoate. 2-Succinylbenzoate + H2O <=> (1R,6R)-6-Hydroxy-2-succinylcyclohexa-2,4-diene-1-carboxylate (R04031, EC 4.2.1.113). Catalysed by o-succinylbenzoate synthase: FZ046_10175, FZ046_20600.
(5) 2-Succinylbenzoate => 2-Succinylbenzoyl-CoA. ATP + 2-Succinylbenzoate + CoA <=> AMP + Diphosphate + 2-Succinylbenzoyl-CoA (R04030, EC 6.2.1.26). Catalysed by o-succinylbenzoate---CoA ligase: FZ046_10065.
(6) 2-Succinylbenzoyl-CoA => 1,4-Dihydroxy-2-naphthoyl-CoA. 2-Succinylbenzoyl-CoA <=> 1,4-Dihydroxy-2-naphthoyl-CoA + H2O (R07263, EC 4.1.3.36). Catalysed by naphthoate synthase: FZ046_10115.
(7) 1,4-Dihydroxy-2-naphthoyl-CoA => 1,4-Dihydroxy-2-naphthoate. 1,4-Dihydroxy-2-naphthoyl-CoA + H2O <=> 1,4-Dihydroxy-2-naphthoate + CoA (R07262, EC 3.1.2.28). Catalysed by 1,4-dihydroxy-2-naphthoyl-CoA hydrolase: FZ046_19920.
(8) 1,4-Dihydroxy-2-naphthoate + all-trans-Polyprenyl diphosphate => Demethylmenaquinol. all-trans-Polyprenyl diphosphate + 1,4-Dihydroxy-2-naphthoate <=> Demethylmenaquinol + Diphosphate + CO2 (R10757, EC 2.5.1.74). Catalysed by 1,4-dihydroxy-2-naphthoate polyprenyltransferase: FZ046_09820.
(9) Demethylmenaquinol => Menaquinol. Demethylmenaquinol + S-Adenosyl-L-methionine <=> Menaquinol + S-Adenosyl-L-homocysteine (R09736, EC 2.1.1.163). Catalysed by demethylmenaquinone methyltransferase / 2-methoxy-6-polyprenyl-1,4-benzoquinol methylase: FZ046_10220.

Tetrahydrofolate biosynthesis, mediated by ribA and trpF, GTP => THF (module M00840, partly present):
(1) GTP => 2,5-Diamino-6-(5-phospho-D-ribosylamino)pyrimidin-4(3H)-one. Reaction R00425 (FZ046_18235), as in step 1 of module M00125.
